Organism: Homo sapiens
Category: Metabolite Pathway / Metabolic

## Description
A triglyceride (TG, triacylglycerol, TAG, or triacylglyceride) is an ester derived from glycerol and three fatty acids. Triglycerides are the main constituents of body fat in humans and other animals, as well as vegetable fat. They are also present in the blood to enable the bidirectional transference of adipose fat and blood glucose from the liver, and are a major component of human skin oils. (Wikipedia) De novo biosynthesis of triglycerides is also known as the phosphatidic acid pathway, and it is mainly associated with the liver and adipose tissue. All membrane-localized enzymes are coloured dark green in the image. First, dihydroxyacetone phosphate (or glycerone phosphate) from glycolysis is used by the cytosolic enzyme glycerol-3-phosphate dehydrogenase [NAD(+)] to synthesize sn-glycerol 3-phosphate. Second, the mitochondrial outer membrane enzyme glycerol-3-phosphate acyltransferase esterifies an acyl-group to the sn-1 position of sn-glycerol 3-phosphate to form 1-acyl-sn-glycerol 3-phosphate (lysophosphatidic acid or LPA). The next three steps are localized to the endoplasmic reticulum membrane. The enzyme 1-acyl-sn-glycerol-3-phosphate acyltransferase converts LPA into phosphatidic acid (1,2-diacyl-sn-glycerol 3-phosphate) by esterifying an acyl-group to the sn-2 position of the glycerol backbone. Next, magnesium-dependent phosphatidate phosphatase catalyzes the conversion of phosphatidic acid into diacylglycerol. Last, the enzyme diacylglycerol O-acyltransferase synthesizes triacylglycerol from diacylglycerol and a fatty acyl-CoA.

## Reactions and transport
1. NADH + Dihydroxyacetone phosphate + Hydrogen Ion => NAD + Glycerol 3-phosphate; catalysed by Glycerol-3-phosphate dehydrogenase [NAD(+)], cytoplasmic (GPD1)
2. Palmityl-CoA + Glycerol 3-phosphate => Coenzyme A + LPA(16:0/0:0); catalysed by Glycerol-3-phosphate acyltransferase 1, mitochondrial (GPAM)
3. LPA(16:0/0:0) + Stearidonoyl-CoA => Coenzyme A + PA(16:0/18:4(6Z,9Z,12Z,15Z)); catalysed by 1-acyl-sn-glycerol-3-phosphate acyltransferase alpha (AGPAT1)
4. PA(16:0/18:4(6Z,9Z,12Z,15Z)) + Water => DG(16:0/18:4(6Z,9Z,12Z,15Z)/0:0) + Phosphate; catalysed by Phosphatidate phosphatase LPIN1 (LPIN1)
5. DG(16:0/18:4(6Z,9Z,12Z,15Z)/0:0) + Docosadienoyl-CoA => Coenzyme A + TG(16:0/18:4(6Z,9Z,12Z,15Z)/22:2(13Z,16Z)); catalysed by Diacylglycerol O-acyltransferase 1 (DGAT1)

## Linked pathways
Glycolysis via Dihydroxyacetone phosphate

## Proteins
Glycerol-3-phosphate acyltransferase 1, mitochondrial (GPAM, Q9HCL2); Glycerol-3-phosphate dehydrogenase [NAD(+)], cytoplasmic (GPD1, P21695); 1-acyl-sn-glycerol-3-phosphate acyltransferase alpha (AGPAT1, Q99943); Diacylglycerol O-acyltransferase 1 (DGAT1, O75907); Phosphatidate phosphatase LPIN1 (LPIN1, Q14693)

## Metabolites
Coenzyme A; DG(16:0/18:4(6Z,9Z,12Z,15Z)/0:0); Dihydroxyacetone phosphate; Docosadienoyl-CoA; Glycerol 3-phosphate; Hydrogen Ion; LPA(16:0/0:0); NAD; NADH; PA(16:0/18:4(6Z,9Z,12Z,15Z)); Palmityl-CoA; Phosphate; Stearidonoyl-CoA; TG(16:0/18:4(6Z,9Z,12Z,15Z)/22:2(13Z,16Z)); Water

## References
PMID 18238778, PMID 21873652, PMID 16214399, PMID 8944226, PMID 24549054, PMID 7772607, PMID 14702039, PMID 17974005

Pathway: De Novo Triacylglycerol Biosynthesis TG(16:0/18:4(6Z,9Z,12Z,15Z)/22:2(13Z,16Z)) (SMP0018136, PW019011)